A KEGG organism pathway
Organism: Klebsiella michiganensis RC10 (Prokaryotes > Bacteria > Enterobacteria > Klebsiella)
Projected from a reference pathway through KEGG orthologs, so not all of it need apply to this organism.

Interactions and regulation (reference wiring, genes placed by orthology):
Key: -> activation, -| inhibition, => induced expression, =| repressed expression, --- binding, -+- dissociation, ..> indirect effect, -/- lost interaction, ... state change.
UDPMurNAc(oyl-L-Ala-D-gamma-Glu-L-Lys-D-Ala-D-Ala) -| VW41_01340 [ampR]
VW41_07295 [ompF] -> beta-Lactam antibiotics
beta-Lactam antibiotics -| mrcA; VW41_05705 [mrdA]; VW41_03465 [ftsI]/VW41_13090 [ftsI]; the complex of VW41_07775 [acrB]/VW41_16760 [acrB]/VW41_10905 [acrB] + VW41_07780 [acrA]/VW41_16755 [acrA]/VW41_10910 [acrA] + VW41_20445 [tolC]/VW41_07770 [oprM]
beta-Lactam antibiotics -> ampG; oppB group (oppB, oppD, VW41_12435 [oppA], VW41_07485 [oppA], VW41_11990 [oppA], VW41_12425 [oppC], VW41_12415 [oppF]) (indirect effect)
oppB group -> VW41_08230 [nagZ] (indirect effect)
ampG -> VW41_08230 [nagZ] (indirect effect)
VW41_08230 [nagZ] -| VW41_01340 [ampR] (indirect effect)
VW41_15430 [ompC] -> beta-Lactam antibiotics
VW41_07640 [bla2] -| beta-Lactam antibiotics

Genes:
VW41_07295: porin [K09476]
VW41_15430: membrane protein [K09475]
ampG (VW41_04865): muropeptide transporter [K08218]
VW41_08230: beta-hexosaminidase [K01207; EC 3.2.1.52]
VW41_01340: LysR family transcriptional regulator [K17850]
VW41_12435: peptide ABC transporter substrate-binding protein [K15580]
VW41_07485: peptide ABC transporter substrate-binding protein [K15580]
VW41_11990: peptide ABC transporter substrate-binding protein [K15580]
oppB (VW41_12430): oligopeptide transporter permease [K15581]
VW41_12425: peptide ABC transporter permease [K15582]
oppD (VW41_12420): oligopeptide transporter ATP-binding component [K15583]
VW41_12415: peptide ABC transporter ATP-binding protein [K10823]
VW41_07780: acriflavine resistance protein E [K03585]
VW41_16755: multidrug transporter [K03585]
VW41_10910: hemolysin D [K03585]
VW41_07775: multidrug transporter [K18138]
VW41_16760: multidrug transporter [K18138]
VW41_10905: multidrug transporter [K18138]
VW41_07770: multidrug transporter [K18139]
VW41_20445: membrane protein [K12340]
mrcA (VW41_22035): penicillin-binding protein 1A [K05366; EC 2.4.99.28, 3.4.16.4]
VW41_05705: penicillin-binding protein 2 [K05515; EC 3.4.16.4]
VW41_03465: cell division protein FtsI [K03587; EC 3.4.16.4]
VW41_13090: peptidoglycan synthase [K03587; EC 3.4.16.4]
VW41_07640: Zn-dependent hydrolase [K17837; EC 3.5.2.6]

The pathway described above: beta-Lactam resistance - Klebsiella michiganensis RC10
KEGG pathway kmi01501
Class: Human Diseases > Drug resistance: antimicrobial
